reductive TCA cycle II in an organism or community that the file does not name
Subsystem of BY (cumbof/muODE), a genome-scale metabolic model of an organism or community that the file does not name. It holds 23 reactions and 10 genes.

reaction | equation | compartment | EC | gene rule | PMID
rxn00248_c0: (S)-malate:NAD+ oxidoreductase | NAD + L-Malate <-> H+ + NADH + Oxaloacetate | cytosol | 1.1.1.37 | CM170637_1_225 | -
rxn00799_c0: (S)-malate hydro-lyase (fumarate-forming) | L-Malate <-> H2O + Fumarate | cytosol | 4.2.1.2 | CM170637_1_2027 | -
rxn08527_c0: fumarate reductase | Fumarate + Menaquinol 8 -> Succinate + Menaquinone 8 | cytosol | 1.3.5.1 | CM170637_1_1173 | -
rxn00285_c0: Succinate:CoA ligase (ADP-forming) | ATP + CoA + Succinate <-> Phosphate + ADP + Succinyl-CoA | cytosol | 6.2.1.5 | CM170637_1_3155 and CM170637_1_3156 | -
rxn31312_c0: 2-oxoglutarate synthase | H+ + CO2 + Succinyl-CoA + 2 Reducedferredoxin <-> 2-Oxoglutarate + CoA + 2 Oxidizedferredoxin | cytosol | 1.2.7.3 | CM170637_1_1497 | -
rxn05938_c0: pyruvate ferredoxin oxidoreductase | H+ + CO2 + Acetyl-CoA + 2 Reducedferredoxin <-> Pyruvate + CoA + 2 Oxidizedferredoxin | cytosol | 1.2.7.1 | - | -
rxn10951_c0: PDH2 | 2 H+ + Pyruvate + CoA + FMN -> CO2 + Acetyl-CoA + FMNH2 | cytosol | 1.2.7.1 | - | -
rxn05940_c0: 2-oxobutanoate:ferredoxin 2-oxidoreductase (CoA-propionylating) | CoA + 2-Oxobutyrate + 2 Oxidizedferredoxin -> H+ + CO2 + Propionyl-CoA + 2 Reducedferredoxin | cytosol | 1.2.7.1 | CM170637_1_4351 and CM170637_1_4353 and CM170637_1_4354 | -
rxn09272_c0: fumarate reductase complex (i.e. FRD, involved in anaerobic respiration, repressed in aerobic respiration) | Succinate + Ubiquinone-8 -> Fumarate + Ubiquinol-8 | cytosol | 1.3.5.1 | CM170637_1_1173 | -
rxn08528_c0: fumarate reductase | Fumarate + 2-Demethylmenaquinol 8 -> Succinate + 2-Demethylmenaquinone 8 | cytosol | 1.3.5.1 | CM170637_1_1173 | -
rxn09417_c0: Succinic dehydrogenase | Succinate + Ubiquinone-6 -> Fumarate + Ubiquinol-6 | cytosol | 1.3.5.1 | CM170637_1_1173 | -
rxn10619_c0: fumarate reductase | Fumarate + Menaquinol6 -> Succinate + Menaquinone6 | cytosol | 1.3.5.1 | CM170637_1_1173 | -
rxn13706_c0: succinate dehydrogenase (menaquinol 7:0 proton) | Fumarate [cytosol] + mql7 [extracellular space] <-> Succinate [cytosol] + Menaquinone 7 [extracellular space] | several | 1.3.5.1 | CM170637_1_1173 | -
rxn13707_c0: succinate dehydrogenase (methylmenaquinol 7: 0proton) | Fumarate [cytosol] + methymenaquinol 7 [extracellular space] -> Succinate [cytosol] + methylmenaquinone 7 [extracellular space] | several | 1.3.5.1 | CM170637_1_1173 | -
rxn00973_c0: citrate hydroxymutase | Citrate <-> Isocitrate | cytosol | 4.2.1.3 | CM170637_1_4982 | -
rxn01388_c0: isocitrate hydro-lyase (cis-aconitate-forming) | Isocitrate <-> H2O + cis-Aconitate | cytosol | 4.2.1.3 | CM170637_1_4982 | -
rxn00974_c0: citrate hydro-lyase (cis-aconitate-forming) | Citrate <-> H2O + cis-Aconitate | cytosol | 4.2.1.3 | CM170637_1_4982 | -
rxn15280_c0: isocitrate hydro-lyase (cis-aconitate-forming) | D-threo-Isocitric acid <-> H2O + cis-Aconitate | cytosol | 4.2.1.3 | CM170637_1_4982 | -
rxn15281_c0: isocitrate hydro-lyase (cis-aconitate-forming) | D-erythro-Isocitric acid <-> H2O + cis-Aconitate | cytosol | 4.2.1.3 | CM170637_1_4982 | -
rxn01731_c0: Itaconate:CoA ligase (ADP-forming) | H+ + ATP + CoA + Itaconate <-> Phosphate + ADP + Itaconyl-CoA | cytosol | 6.2.1.5 | CM170637_1_3155 and CM170637_1_3156 | -
rxn02459_c0: 3-(3,5-Diiodo-4-hydroxyphenyl)lactate:NAD+ oxidoreductase | NAD + 3-(3,5-Diiodo-4-hydroxyphenyl)lactate <-> H+ + NADH + 3,5-Diiodo-4-hydroxyphenylpyruvate | cytosol | 1.1.1.37 | CM170637_1_225 | -
rxn15171_c0: citrate hydroxymutase | Citrate <-> D-threo-Isocitric acid | cytosol | 4.2.1.3 | CM170637_1_4982 | -
rxn15172_c0: citrate hydroxymutase | Citrate <-> D-erythro-Isocitric acid | cytosol | 4.2.1.3 | CM170637_1_4982 | -

Genes: CM170637_1_225, CM170637_1_3155, CM170637_1_3156, CM170637_1_2027, CM170637_1_4982, CM170637_1_4351, CM170637_1_4353, CM170637_1_4354, CM170637_1_1173, CM170637_1_1497